One subsystem of SRR9222366.asm1 (Gibbons-Lab/2021_microbiome_course_data), a genome-scale metabolic model of an organism or community that the file does not name: 18 reactions and 28 genes.
The model file names no subsystems; reactions are grouped by the subsystem or pathway that their identifiers have in BiGG, VMH, KEGG or MetaCyc, so a group may be only a fragment of its pathway.

- 3-Sulfino-L-alanine + 2-Oxoglutarate + H+ <=> 3-Sulfinopyruvate + L-Glutamate in the cytosol. 3-sulfino-alanine transaminase (irreversible) (EC 2.6.1.1), encoded by k79_2044_1 or k79_8288_1. MetaNetX MNXR94980.
- Cys Gly + H2O => L-Cysteine + Glycine in the cytosol. Alanyl aminopeptidase (cys-gly) (EC 3.4.11.1, 3.4.11.2, 3.4.11.23, 3.4.13.-, 3.4.13.18), encoded by k79_2415_5 or k79_6879_8 or k79_7432_2 or (k79_4363_5 and k79_6184_1). Rhea 28783, 28784; KEGG R00899; MetaNetX MNXR95828.
- L-Cysteine + H2O => Hydrogen sulfide + Ammonium + Pyruvate in the cytosol. Cysteine Desulfhydrase (EC 4.4.1.1, 4.4.1.28, 4.4.1.8), encoded by k79_388_1 or k79_4775_1 or k79_538_1. Rhea 24931, 24932; KEGG R00782; MetaNetX MNXR96994.
- O-Acetyl-L-serine + Hydrogen sulfide => Acetate + L-Cysteine + H+ in the cytosol. Cysteine synthase (EC 2.5.1.47, 2.5.1.65), encoded by k79_3046_1 or k79_458_3 or k79_6139_31. Rhea 14829, 14830; KEGG R00897; MetaNetX MNXR97007.
- L-Cysteine <=> L-Alanine + Sulfur in the cytosol. Cysteine desulfurase, encoded by k79_6879_8. MetaNetX MNXR138195.
- 2-Oxoglutarate + L-Cysteine => L-Glutamate + Mercaptopyruvate in the cytosol. Cysteine transaminase (EC 2.6.1.1, 2.6.1.3), encoded by k79_2044_1 or k79_8288_1 or k79_8471_1. Rhea 17441, 17442; KEGG R00895, R00896; MetaNetX MNXR96990.
- Hydrogen cyanide + Mercaptopyruvate => H+ + Pyruvate + Thiocyanate in the cytosol. 3-mercaptopyruvate sulfurtransferase (EC 2.8.1.2), encoded by k79_8928_1. Rhea 21740, 21741; KEGG R03106; MetaNetX MNXR138585.
- O-Acetyl-L-serine + Hydrogen sulfide => Acetate + L-Cysteine + H+ in the cytosol. Cysteine synthase (EC 2.5.1.47, 2.5.1.65), encoded by k79_458_3 or k79_6139_31. Rhea 14829, 14830; KEGG R00897; MetaNetX MNXR97007.
- 3-Sulfino-L-alanine + 2-Oxoglutarate + H+ => 3-Sulfinopyruvate + L-Glutamate in the cytosol. ASPA2, encoded by k79_8288_1.
- ATP + GTP + H2O + Sulfate => Adenosine 5'-phosphosulfate + GDP + Phosphate + Diphosphate in the cytosol. Sulfate adenyltransferase (EC 2.7.7.4), encoded by k79_337_3 and k79_337_4. MetaNetX MNXR104241.
- Adenosine 5'-phosphosulfate + ATP => ADP + H+ + 3'-Phosphoadenylyl sulfate in the cytosol. Adenylyl-sulfate kinase (EC 2.7.1.25), encoded by k79_337_2 or k79_337_4 or (k79_337_3 and k79_337_4). Rhea 24152, 24153; KEGG R00509; MetaNetX MNXR95159.
- 3'-Phosphoadenylyl sulfate + Reduced thioredoxin => 2 H+ + Adenosine 3',5'-bisphosphate + Sulfite + Oxidized thioredoxin in the cytosol. Phosphoadenylyl-sulfate reductase (thioredoxin) (EC 1.8.4.8), encoded by k79_4098_2 or k79_6877_4 or k79_8326_3. KEGG R02021; MetaNetX MNXR102376.
- H2O + Adenosine 3',5'-bisphosphate => AMP + Phosphate in the cytosol. 3',5'-bisphosphate nucleotidase (EC 3.1.3.7, 3.1.3.97), encoded by k79_7360_3 or k79_7408_1. Rhea 10040, 10041; KEGG R00188; MetaNetX MNXR96321.
- 5 H+ + 3 NADPH + Sulfite => 3 H2O + Hydrogen sulfide + 3 NADP+ in the cytosol. Sulfite reductase (NADPH2) (EC 1.8.1.2), encoded by k79_2005_4 or k79_9059_4. Rhea 13801, 13802; KEGG R00858; MetaNetX MNXR104650.
- Acetyl-CoA + L-Serine <=> O-Acetyl-L-serine + CoA in the cytosol. Serine O-acetyltransferase (EC 2.3.1.30), encoded by k79_2774_5 or k79_458_2. Rhea 24560, 24561; KEGG R00586; MetaNetX MNXR104275.
- O-Acetyl-L-serine + Reduced thioredoxin + Thiosulfate => Acetate + L-Cysteine + H+ + Sulfite + Oxidized thioredoxin in the cytosol. Cysteine synthase  Thiosulfate (EC 2.5.1.47, 2.5.1.49, 4.2.99.8), encoded by k79_3046_1 or k79_458_3 or k79_6139_31. KEGG R04859; MetaNetX MNXR95636.
- O-Acetyl-L-serine + Thiosulfate => Acetate + S-Sulfo-L-cysteine in the cytosol. O-acetyl-L-serine sulfhydrylase (EC 2.5.1.47), encoded by k79_458_3 or k79_6139_31 or k79_7428_38. Rhea 30891, 30892; KEGG R03132; MetaNetX MNXR95415.
- 2 Reduced glutathione + S-Sulfo-L-cysteine => L-Cysteine + Oxidized glutathione + H+ + Sulfite in the cytosol. S-sulfo-L-cysteine sulfite lyase, no gene assigned. MetaNetX MNXR104299.

Genes: k79_2044_1, k79_8288_1, k79_337_2, k79_337_4, k79_337_3, k79_3046_1, k79_458_3, k79_6139_31, k79_2415_5, k79_6879_8, k79_7432_2, k79_4363_5, k79_6184_1, k79_7360_3, k79_7408_1, k79_388_1, k79_4775_1, k79_538_1, k79_8471_1, k79_8928_1, k79_4098_2, k79_6877_4, k79_8326_3, k79_2774_5, k79_458_2, k79_7428_38, k79_2005_4, k79_9059_4

Subsystem: Cysteine Metabolism